1496.5450.PATRIC.KEGGprot.bhi (csbl/cdifficile_diet_interactions): Benzoate degradation
Organism: an organism or community that the file does not name
4 reactions and 9 genes.
The model file names no subsystems; reactions are grouped by the subsystem or pathway that their identifiers have in BiGG, VMH, KEGG or MetaCyc, so a group may be only a fragment of its pathway.
The model names genes by KEGG entries, such as bkw:BkAM31D_16425. These are probably homologs, not this organism's own genes.

1. 2,5-Dihydro-5-oxofuran-2-acetate lyase (decyclizing) (rxn15641_c), EC 5.5.1.1
   cis,cis-Muconate + H+ <-> (+)-Muconolactone  (cytosol)
   Genes: bkw:BkAM31D_16425

2. 4-Carboxymuconolactone carboxy-lyase (rxn02483_c), EC 4.1.1.44
   4-Carboxymuconolactone + H+ -> CO2 + 3-oxoadipate-enol-lactone  (cytosol)
   Genes: mhu:Mhun_2735 or rsc:RCFBP_11121

3. 4-Carboxymethylbut-3-en-4-olide enol-lactonohydrolase (rxn02144_c), EC 3.1.1.24
   3-oxoadipate-enol-lactone + H2O <-> 3-Oxoadipate + H+  (cytosol)
   Genes: bcl:ABC1120 or hru:Halru_2066 or prt:AUC31_05655 or play:DNR44_016215 or fsu:Fisuc_1824

4. 2-Hydroxymuconate-Semialdehyde Formylhydrolase (rxn01896_c), EC 3.7.1.9
   2-Hydroxymuconic semialdehyde + H2O -> Formate + H+ + Oxopent-4-enoate  (cytosol)
   Genes: pnp:IJ22_48610